bin10.mdl (vicru93/Community-scale-metabolic-modelling-in-AD), a genome-scale metabolic model of an organism or community that the file does not name: subsystems with one or two reactions
The model file names no subsystems; reactions are grouped by the subsystem or pathway that their identifiers have in BiGG, VMH, KEGG or MetaCyc, so a group may be only a fragment of its pathway.

Lysine degradation
1. L-lysine carboxy-lyase (cadaverine-forming) (rxn00322_c0), EC 4.1.1.18
   L-Lysine + H+ => CO2 + Cadaverine  (cytosol)
   Genes: bin10.fa_assembly.RAST.CDS.119
2. 6-Amino-2-oxohexanoate cyclation (rxn02916_c0)
   2-Oxo-6-aminocaproate => H2O + H+ + delta1-Piperideine-2-carboxylate  (cytosol)

Amino Acid Metabolism
1. aminopeptidase (rxn12637_c0), EC 3.4.13.18
   H2O + gly-asp-L <=> Glycine + L-Aspartate  (cytosol)
   Genes: (bin10.fa_assembly.RAST.CDS.925 and bin10.fa_assembly.RAST.CDS.925_mRNA) or (bin10.fa_assembly.RAST.CDS.162 and bin10.fa_assembly.RAST.CDS.162_mRNA)
2. methionyl aminopeptidase (rxn12634_c0)
   H2O + gly-glu-L <=> L-Glutamate + Glycine  (cytosol)
   Genes: (bin10.fa_assembly.RAST.CDS.925 and bin10.fa_assembly.RAST.CDS.925_mRNA) or (bin10.fa_assembly.RAST.CDS.162 and bin10.fa_assembly.RAST.CDS.162_mRNA)

S-adenosyl-L-methionine cycle I
1. S-ribosylhomocysteine lyase (rxn05958_c0), EC 4.4.1.21
   S-Ribosylhomocysteine => Homocysteine + 4-5-dihydroxy-2-3-pentanedione  (cytosol)
   Genes: bin10.fa_assembly.RAST.CDS.344

Methane metabolism
1. ATP:D-fructose-6-phosphate 1-phosphotransferase (rxn00545_c0), EC 2.7.1.11
   ATP + D-fructose-6-phosphate => ADP + H+ + D-fructose-1,6-bisphosphate  (cytosol)
   Genes: bin10.fa_assembly.RAST.CDS.50 and bin10.fa_assembly.RAST.CDS.50_mRNA and bin10.fa_assembly.RAST.CDS.1059_mRNA and bin10.fa_assembly.RAST.CDS.1059
2. D-fructose-1,6-bisphosphate D-glyceraldehyde-3-phosphate-lyase (glycerone-phosphate-forming) (rxn00786_c0), EC 4.1.2.13
   D-fructose-1,6-bisphosphate <=> Glycerone-phosphate + Glyceraldehyde3-phosphate  (cytosol)
   Genes: bin10.fa_assembly.RAST.CDS.1108_mRNA and bin10.fa_assembly.RAST.CDS.1108

(aminomethyl)phosphonate degradation
1. diphosphate phosphohydrolase (rxn00001_c0), EC 3.6.1.1
   H2O + PPi => 2 Phosphate + H+  (cytosol)
   Genes: bin10.fa_assembly.RAST.CDS.1857 and bin10.fa_assembly.RAST.CDS.1857_mRNA

Cysteine Metabolism
1. O3-acetyl-L-serine:thiosulfate 2-amino-2-carboxyethyltransferase (reducing, L-cysteine-forming) (rxn05733_c0), EC 2.5.1.49, 2.5.1.47
   H2S2O3 + O-Acetyl-L-serine + trdrd => Acetate + H+ + Sulfite + L-Cysteine + trdox  (cytosol)
   Genes: bin10.fa_assembly.RAST.CDS.207_mRNA and bin10.fa_assembly.RAST.CDS.330 and bin10.fa_assembly.RAST.CDS.330_mRNA and bin10.fa_assembly.RAST.CDS.207
2. Adenosine 3',5'-bisphosphate 3'-phosphohydrolase (rxn00137_c0), EC 3.1.3.7
   H2O + Adenosine 3-5-bisphosphate => Phosphate + AMP  (cytosol)
   Genes: bin10.fa_assembly.RAST.CDS.1614_mRNA and bin10.fa_assembly.RAST.CDS.1614

Taurine and hypotaurine metabolism
1. ATP:acetate phosphotransferase (rxn00225_c0), EC 2.7.2.1, 2.7.2.15
   ATP + Acetate <=> ADP + Acetylphosphate  (cytosol)
   Genes: bin10.fa_assembly.RAST.CDS.1236_mRNA and bin10.fa_assembly.RAST.CDS.1236

Selenoamino acid metabolism
1. ATP:L-selenomethione S-adenosyltransferase (rxn03264_c0), EC 2.5.1.6
   H2O + ATP + Selenomethionine => Phosphate + PPi + H+ + Se-Adenosylselenomethionine  (cytosol)
   Genes: bin10.fa_assembly.RAST.CDS.1217_mRNA and bin10.fa_assembly.RAST.CDS.1217

Transport, Vacuolar
1. Branched chain amino acid:H+ symporter (Leucine) (rxn05243_c0)
   H+ [extracellular space] + L-Leucine [extracellular space] <=> H+ [cytosol] + L-Leucine [cytosol]
   Genes: bin10.fa_assembly.RAST.CDS.1123 and bin10.fa_assembly.RAST.CDS.1123_mRNA

Transport, Nuclear
1. Ammonia transport via diffusion (rxn05466_c0)
   NH3 [extracellular space] <=> NH3 [cytosol]
   Genes: bin10.fa_assembly.RAST.CDS.946

Oxidative Phosphorylation
1. lactate oxidation (rxn08792_c0), EC 1.1.2.3
   L-Lactate + Ubiquinone-8 => Pyruvate + Ubiquinol-8  (cytosol)
   Genes: bin10.fa_assembly.RAST.CDS.525_mRNA and bin10.fa_assembly.RAST.CDS.525
2. L-Lactate dehydrogenase (menaquinone) (rxn08793_c0), EC 1.1.2.3
   L-Lactate + Menaquinone 8 => Pyruvate + Menaquinol 8  (cytosol)
   Genes: bin10.fa_assembly.RAST.CDS.525_mRNA and bin10.fa_assembly.RAST.CDS.525

L-lysine biosynthesis I
1. L-Aspartate-4-semialdehyde hydro-lyase (adding pyruvate and cyclizing) (rxn01644_c0), EC 4.2.1.52
   Pyruvate + L-Aspartate4-semialdehyde => 2 H2O + H+ + Dihydrodipicolinate  (cytosol)
   Genes: bin10.fa_assembly.RAST.CDS.2069 and bin10.fa_assembly.RAST.CDS.2069_mRNA

Teichoic acid biosynthesis
1. trans-hexaprenyltranstransferase (rxn03891_c0), EC 2.5.1.30, 2.5.1.-
   Isopentenyldiphosphate + all-trans-Hexaprenyl diphosphate => PPi + H+ + all-trans-Heptaprenyl diphosphate  (cytosol)
   Genes: bin10.fa_assembly.RAST.CDS.430 and bin10.fa_assembly.RAST.CDS.430_mRNA

Riboflavin metabolism
1. ATP:riboflavin 5'-phosphotransferase (rxn00392_c0), EC 2.7.1.26
   ATP + Riboflavin <=> ADP + FMN + H+  (cytosol)
   Genes: bin10.fa_assembly.RAST.CDS.1074
2. ATP:FMN adenylyltransferase (rxn00122_c0), EC 2.7.7.2
   ATP + FMN => PPi + FAD  (cytosol)
   Genes: bin10.fa_assembly.RAST.CDS.1074

Carbon fixation in photosynthetic organisms
1. Sedoheptulose 1,7-bisphosphate D-glyceraldehyde-3-phosphate-lyase (rxn01334_c0), EC 4.1.2.13, 4.1.2.-
   Sedoheptulose 1,7-bisphosphate <=> Glycerone-phosphate + D-Erythrose4-phosphate  (cytosol)
   Genes: bin10.fa_assembly.RAST.CDS.1108_mRNA and bin10.fa_assembly.RAST.CDS.1108
2. D-Fructose 6-phosphate:D-glyceraldehyde-3-phosphate glycolaldehyde transferase (rxn00785_c0), EC 2.2.1.1
   D-fructose-6-phosphate + Glyceraldehyde3-phosphate <=> D-Xylulose5-phosphate + D-Erythrose4-phosphate  (cytosol)
   Genes: (bin10.fa_assembly.RAST.CDS.475 and bin10.fa_assembly.RAST.CDS.1131_mRNA and bin10.fa_assembly.RAST.CDS.475_mRNA and bin10.fa_assembly.RAST.CDS.1131) or (bin10.fa_assembly.RAST.CDS.1132 and bin10.fa_assembly.RAST.CDS.1132_mRNA and bin10.fa_assembly.RAST.CDS.474 and bin10.fa_assembly.RAST.CDS.474_mRNA)

Purine and Pyrimidine Biosynthesis
1. guanylate kinase (GMP:dATP) (rxn09562_c0)
   H+ + dATP + GMP <=> GDP + dADP  (cytosol)
   Genes: bin10.fa_assembly.RAST.CDS.1267 and bin10.fa_assembly.RAST.CDS.1267_mRNA

Pentose and glucuronate interconversions
1. UTP:alpha-D-glucose-1-phosphate uridylyltransferase (rxn00213_c0), EC 2.7.7.9
   UTP + Glucose-1-phosphate => PPi + UDP-glucose  (cytosol)
   Genes: bin10.fa_assembly.RAST.CDS.1761_mRNA and bin10.fa_assembly.RAST.CDS.1761

Murein Biosynthesis
1. murein D,D-carboxypeptidase (murein5p4p) (periplasm) (rxn08893_c0), EC 3.4.16.4
   H2O + two linked disacharide pentapeptide and tetrapeptide murein units (uncrosslinked, middle of chain) <=> D-Alanine + two linked disacharide tetrapeptide murein units (uncrosslinked, middle of chain)  (cytosol)
   Genes: bin10.fa_assembly.RAST.CDS.1990_mRNA and bin10.fa_assembly.RAST.CDS.1802 and bin10.fa_assembly.RAST.CDS.801 and bin10.fa_assembly.RAST.CDS.1802_mRNA and bin10.fa_assembly.RAST.CDS.801_mRNA and bin10.fa_assembly.RAST.CDS.1990
2. murein D,D-carboxypeptidase (murein5px4p) (periplasm) (rxn08890_c0), EC 3.4.16.4
   H2O + two disacharide linked murein units, pentapeptide crosslinked tetrapeptide (A2pm->D-ala) (middle of chain) <=> D-Alanine + two disacharide linked murein units, tetrapeptide corsslinked tetrapeptide (A2pm->D-ala) (middle of chain)  (cytosol)
   Genes: bin10.fa_assembly.RAST.CDS.1990_mRNA and bin10.fa_assembly.RAST.CDS.1802 and bin10.fa_assembly.RAST.CDS.801 and bin10.fa_assembly.RAST.CDS.1802_mRNA and bin10.fa_assembly.RAST.CDS.801_mRNA and bin10.fa_assembly.RAST.CDS.1990

Biotin metabolism
1. Biotin:CoA ligase (AMP-forming) (rxn00792_c0), EC 6.3.4.11, 6.3.4.10, 6.3.4.9, 6.2.1.11, 6.3.4.15
   ATP + BIOT => PPi + Biotinyl-5-AMP  (cytosol)
   Genes: bin10.fa_assembly.RAST.CDS.1134
2. Biotinyl-5'-AMP:apo-[carboxylase] ligase (AMP-forming) (rxn06864_c0), EC 6.3.4.10, 6.3.4.11, 6.3.4.9, 6.3.4.15
   Biotinyl-5-AMP + Apo-[carboxylase] <=> AMP + H+ + Holo-[carboxylase]  (cytosol)
   Genes: bin10.fa_assembly.RAST.CDS.1134

Respiration
1. polyphosphate kinase (rxn09176_c0), EC 2.7.4.1
   ATP + Phosphate <=> ADP + PPi  (cytosol)
   Genes: bin10.fa_assembly.RAST.CDS.1058 and bin10.fa_assembly.RAST.CDS.1058_mRNA
2. polyphosphate kinase (rxn00104_c0), EC 2.7.4.1
   ATP + PPi + H+ <=> ADP + Triphosphate  (cytosol)
   Genes: bin10.fa_assembly.RAST.CDS.1058 and bin10.fa_assembly.RAST.CDS.1058_mRNA

rubber biosynthesis
1. Farnesyl diphosphate:Isopentenyl diphosphate farnesyl cistransferase (rxn03843_c0), EC 2.5.1.-
   Isopentenyldiphosphate + Farnesyldiphosphate => PPi + H+ + trans,trans,cis-Geranylgeranyl diphosphate  (cytosol)
   Genes: bin10.fa_assembly.RAST.CDS.22 and bin10.fa_assembly.RAST.CDS.22_mRNA

Butanoate metabolism
1. rxn02527 (rxn02527_c0), EC 1.1.1.-
   NADH + H+ + Butanal => NAD + n-Butanol  (cytosol)
   Genes: bin10.fa_assembly.RAST.CDS.1998 and bin10.fa_assembly.RAST.CDS.1998_mRNA
2. Acetoacetate:CoA ligase (AMP-forming) (rxn00988_c0), EC 6.2.1.16
   ATP + CoA + Acetoacetate => PPi + AMP + H+ + Acetoacetyl-CoA  (cytosol)
   Genes: bin10.fa_assembly.RAST.CDS.1261 and bin10.fa_assembly.RAST.CDS.1261_mRNA

glycerol degradation V
1. Phosphoenolpyruvate:glycerone phosphotransferase (rxn00745_c0), EC 2.7.1.121
   Phosphoenolpyruvate + Glycerone <=> Pyruvate + Glycerone-phosphate  (cytosol)
   Genes: bin10.fa_assembly.RAST.CDS.2095_mRNA and bin10.fa_assembly.RAST.CDS.2095

Fatty acid activation
1. fatty-acid--CoA ligase (hexadecenoate), peroxisomal (rxn09450_c0)
   ATP + CoA + hexadecenoate => PPi + AMP + Hexadecenoyl-CoA  (cytosol)
   Genes: bin10.fa_assembly.RAST.CDS.1261 and bin10.fa_assembly.RAST.CDS.1261_mRNA
2. fatty-acid--CoA ligase (octadecenoate) (rxn09448_c0)
   ATP + CoA + octadecenoate => PPi + AMP + Octadecenoyl-CoA  (cytosol)
   Genes: bin10.fa_assembly.RAST.CDS.1261 and bin10.fa_assembly.RAST.CDS.1261_mRNA

Glutathione metabolism
1. L-cysteinylglycine dipeptidase (rxn00650_c0), EC 3.4.13.-, 3.4.11.1, 3.4.11.2, 3.4.13.18, 3.4.11.23
   H2O + Cys-Gly <=> Glycine + L-Cysteine  (cytosol)
   Genes: bin10.fa_assembly.RAST.CDS.162 and bin10.fa_assembly.RAST.CDS.162_mRNA
2. glutathione gamma-glutamylaminopeptidase (rxn00350_c0), EC 2.3.2.2, 3.4.19.13
   L-Glutamate + Cys-Gly => H2O + GSH  (cytosol)

D-Alanine metabolism
1. alanine racemase (rxn00283_c0), EC 5.1.1.1
   L-Alanine <=> D-Alanine  (cytosol)
   Genes: bin10.fa_assembly.RAST.CDS.1716_mRNA and bin10.fa_assembly.RAST.CDS.1317_mRNA and bin10.fa_assembly.RAST.CDS.1716 and bin10.fa_assembly.RAST.CDS.1317
2. D-AlanineD-Alanine ligase (ADP-forming) (rxn00851_c0), EC 6.3.2.4
   ATP + 2 D-Alanine => ADP + Phosphate + H+ + Ala-Ala  (cytosol)
   Genes: bin10.fa_assembly.RAST.CDS.2057 and bin10.fa_assembly.RAST.CDS.2057_mRNA

ophiobolin F biosynthesis
1. geranylgeranyl-diphosphate:isopentenyl-diphosphate transtransferase (rxn05287_c0), EC 2.5.1.81
   Isopentenyldiphosphate + Geranylgeranyl diphosphate => PPi + H+ + pendp  (cytosol)
   Genes: bin10.fa_assembly.RAST.CDS.430 and bin10.fa_assembly.RAST.CDS.430_mRNA

Sulfur metabolism
1. adenosine 3',5'-bisphosphate,sulfite:oxidized-thioredoxin oxidoreductase (3'-phosphoadenosine-5'-phosphosulfate -forming) (rxn05239_c0), EC 1.8.4.8
   3-phosphoadenylylsulfate + trdrd => Adenosine 3-5-bisphosphate + H+ + Sulfite + trdox  (cytosol)
   Genes: bin10.fa_assembly.RAST.CDS.376

Quinone Biosynthesis
1. PPTT (rxn03892_c0), EC 2.5.1.33, 2.5.1.-
   Isopentenyldiphosphate + pendp => PPi + H+ + all-trans-Hexaprenyl diphosphate  (cytosol)
   Genes: bin10.fa_assembly.RAST.CDS.430 and bin10.fa_assembly.RAST.CDS.430_mRNA

Benzoate degradation
1. 4-Carboxymuconolactone carboxy-lyase (rxn02483_c0), EC 4.1.1.44
   H+ + 4-Carboxymuconolactone => CO2 + 3-oxoadipate-enol-lactone  (cytosol)
   Genes: bin10.fa_assembly.RAST.CDS.2092_mRNA and bin10.fa_assembly.RAST.CDS.2092

beta-Alanine metabolism
1. L-aspartate 1-carboxy-lyase (beta-alanine-forming) (rxn00346_c0), EC 4.1.1.11, 4.1.1.15
   L-Aspartate + H+ => CO2 + beta-Alanine  (cytosol)
   Genes: bin10.fa_assembly.RAST.CDS.1117 and bin10.fa_assembly.RAST.CDS.1117_mRNA
2. (R)-Pantoate:beta-alanine ligase (AMP-forming) (rxn01791_c0), EC 6.3.2.1
   ATP + beta-Alanine + Pantoate => PPi + AMP + 2 H+ + PAN  (cytosol)
   Genes: bin10.fa_assembly.RAST.CDS.1116_mRNA and bin10.fa_assembly.RAST.CDS.1116

long-chain fatty acid activation
1. acyl-coenzyme A ligase (rxn09449_c0), EC 6.2.1.3
   ATP + CoA + ocdca => PPi + AMP + H+ + strcoa  (cytosol)
   Genes: bin10.fa_assembly.RAST.CDS.1261 and bin10.fa_assembly.RAST.CDS.1261_mRNA
2. acyl-coenzyme A ligase (rxn05736_c0), EC 6.2.1.3
   ATP + CoA + Myristic acid => PPi + AMP + H+ + Myristoyl-CoA  (cytosol)
   Genes: bin10.fa_assembly.RAST.CDS.1261 and bin10.fa_assembly.RAST.CDS.1261_mRNA

Glycerolipid metabolism
1. Glycerol:NAD+ oxidoreductase (rxn00763_c0), EC 1.1.1.21, 1.1.1.1, 1.1.1.-, 1.1.1.72
   NAD + Glycerol <=> NADH + H+ + D-Glyceraldehyde  (cytosol)
   Genes: bin10.fa_assembly.RAST.CDS.276

Nucleotide Metabolism
1. adenylate kinase (Inorganic triphosphate) (rxn10052_c0)
   AMP + Triphosphate <=> ADP + PPi  (cytosol)
   Genes: bin10.fa_assembly.RAST.CDS.924_mRNA and bin10.fa_assembly.RAST.CDS.924

Aminobenzoate degradation
1. 4-Nitrophenyl phosphate phosphohydrolase (rxn02166_c0), EC 3.1.3.41, 3.1.3.1, 3.1.3.2
   H2O + 4-Nitrophenyl phosphate => Phosphate + PNP  (cytosol)
   Genes: bin10.fa_assembly.RAST.CDS.326_mRNA and bin10.fa_assembly.RAST.CDS.326

9-decynoate biosynthesis
1. acyl-[acyl-carrier-protein] synthetase  (n-C10:0) (rxn08021_c0), EC 6.2.1.20
   ATP + Decanoate + ACP => PPi + AMP + H+ + Decanoyl-ACP  (cytosol)
   Genes: bin10.fa_assembly.RAST.CDS.2044_mRNA and bin10.fa_assembly.RAST.CDS.2044

sedoheptulose bisphosphate bypass
1. ATP:Sedoheptulose 7-phosphate 1-phosphotransferase (rxn01343_c0), EC 2.7.1.11
   ATP + Sedoheptulose7-phosphate => ADP + H+ + Sedoheptulose 1,7-bisphosphate  (cytosol)
   Genes: bin10.fa_assembly.RAST.CDS.50 and bin10.fa_assembly.RAST.CDS.50_mRNA and bin10.fa_assembly.RAST.CDS.1059_mRNA and bin10.fa_assembly.RAST.CDS.1059

enterobacterial common antigen biosynthesis
1. dTDP-4-amino-4,6-dideoxy-D-galactose:2-oxoglutarate aminotransferase (rxn03066_c0), EC 2.6.1.33, 2.6.1.59, 2.6.1.-
   2-Oxoglutarate + dTDP-4-amino-4,6-dideoxy-D-galactose <=> L-Glutamate + dTDP-4-oxo-6-deoxy-D-glucose  (cytosol)
   Genes: bin10.fa_assembly.RAST.CDS.497_mRNA and bin10.fa_assembly.RAST.CDS.497

Nucleotide Salvage Pathway
1. Nucleoside triphosphate pyrophosphorylase (dttp) (rxn09014_c0), EC 3.6.1.-
   H2O + TTP => PPi + 2 H+ + dTMP  (cytosol)
   Genes: bin10.fa_assembly.RAST.CDS.721_mRNA and bin10.fa_assembly.RAST.CDS.721
2. ATP aminohydrolase (rxn00064_c0), EC 3.5.4.18
   H2O + ATP + H+ => NH3 + ITP  (cytosol)

thiazole biosynthesis II (aerobic bacteria)
1. thiazole synthase (rxn27289_c0), EC 2.8.1.10
   1-deoxy-D-xylulose5-phosphate + Iminoglycine + C-terminal Gly-NH-CH(2)-C(O)SH residue => 2 H2O + H+ + (2R,5Z)-4-methyl-5-[2-(phosphonatooxy)ethylidene]-2,5-dihydro-1,3-thiazole-2-carboxylate + C-terminal Gly-Gly residue  (cytosol)
   Genes: bin10.fa_assembly.RAST.CDS.13_mRNA and bin10.fa_assembly.RAST.CDS.13
2. ATP:[ThiS] adenylyltransferase (rxn25839_c0), EC 2.7.7.73
   ATP + C-terminal Gly-Gly residue => PPi + Adenylated-ThiS-Proteins  (cytosol)
   Genes: bin10.fa_assembly.RAST.CDS.14 and bin10.fa_assembly.RAST.CDS.14_mRNA

superpathway of branched chain amino acid biosynthesis
1. (R)-2,3-Dihydroxy-3-methylbutanoate:NADP+ oxidoreductase (isomerizing) (rxn15466_c0), EC 1.1.1.86
   NADP + (2R)-2,3-dihydroxy-3-methylbutanoate <=> NADPH + H+ + (2S)-2-hydroxy-2-methyl-3-oxobutanoate  (cytosol)
   Genes: bin10.fa_assembly.RAST.CDS.278 and bin10.fa_assembly.RAST.CDS.278_mRNA

thiamine diphosphate biosynthesis I (E. coli)
1. thiamin phosphate synthase (rxn23043_c0), EC 2.5.1.3
   2 H+ + 4-Amino-2-methyl-5-diphosphomethylpyrimidine + (2R,5Z)-4-methyl-5-[2-(phosphonatooxy)ethylidene]-2,5-dihydro-1,3-thiazole-2-carboxylate => CO2 + PPi + Thiamine phosphate  (cytosol)
   Genes: bin10.fa_assembly.RAST.CDS.11 and bin10.fa_assembly.RAST.CDS.11_mRNA

thiazole biosynthesis I (facultative anaerobic bacteria)
1. [c0] (rxn42709_c0), EC 4.1.99.19
   NADPH + S-Adenosyl-L-methionine + L-Tyrosine => NADP + L-Methionine + p-Cresol + 5'-Deoxyadenosine + Iminoglycine  (cytosol)
   Genes: bin10.fa_assembly.RAST.CDS.12 and bin10.fa_assembly.RAST.CDS.12_mRNA
2. [c0] (rxn43837_c0)
   C15812 + Adenylated-ThiS-Proteins + 2 Reducedferredoxin => AMP + Sulfur-Carrier-Proteins-ThiI + C-terminal Gly-NH-CH(2)-C(O)SH residue + 2 Oxidizedferredoxin  (cytosol)
   Genes: bin10.fa_assembly.RAST.CDS.897_mRNA and bin10.fa_assembly.RAST.CDS.897

methylerythritol phosphate pathway I
1. [c0] (rxn43581_c0), EC 1.17.7.3
   H2O + 1-Hydroxy-2-methyl-2-butenyl 4-diphosphate + Oxidized-flavodoxins <=> 2 H+ + 2-C-methyl-D-erythritol2-4-cyclodiphosphate + Reduced-flavodoxins  (cytosol)
   Genes: bin10.fa_assembly.RAST.CDS.26_mRNA and bin10.fa_assembly.RAST.CDS.26

thioredoxin pathway
1. NADPH-thioredoxin reductase (rxn27318_c0), EC 1.8.1.9
   NADP + Red-Thioredoxin <=> NADPH + H+ + Ox-Thioredoxin  (cytosol)
   Genes: bin10.fa_assembly.RAST.CDS.1130 and bin10.fa_assembly.RAST.CDS.1130_mRNA

glycogen degradation I
1. maltodextrin phosphorylase (rxn26127_c0), EC 2.4.1.1
   Phosphate + Maltotetraose <=> Glucose-1-phosphate + Amylotriose  (cytosol)
   Genes: bin10.fa_assembly.RAST.CDS.1460_mRNA and bin10.fa_assembly.RAST.CDS.1460

thiazole component of thiamine diphosphate biosynthesis I
1. cysteine:[ThiI sulfur-carrier protein]-L-cysteine sulfurtransferase desulfurase (rxn45692_c0)
   L-Cysteine + Sulfur-Carrier-Proteins-ThiI => L-Alanine + C15812  (cytosol)
   Genes: bin10.fa_assembly.RAST.CDS.1568 and bin10.fa_assembly.RAST.CDS.2090_mRNA and bin10.fa_assembly.RAST.CDS.2090 and bin10.fa_assembly.RAST.CDS.1568_mRNA

Tryptophan metabolism
1. rxn02989 (rxn02989_c0)
   2-Amino-3-carboxymuconate semialdehyde => H2O + Quinolinate  (cytosol)

aminopropanol phosphate biosynthesis II
1. L-2-amino-3-oxobutanoate decarboxylation (spontaneous) (rxn02666_c0)
   H+ + L-2-Amino-acetoacetate => CO2 + Aminoacetone  (cytosol)

L-lysine degradation VII
1. RXN-8243 (rxn24718_c0)
   H2O2 + 2-Oxo-6-aminocaproate => H2O + CO2 + 5-Aminopentanoate  (cytosol)

superpathway of (Kdo)2-lipid A biosynthesis
1. D-arabinose-5-phosphate aldose-ketose-isomerase (rxn01117_c0), EC 5.3.1.13
   D-Ribulose5-phosphate => D-Arabinose5-phosphate  (cytosol)

Threonine and Lysine Metabolism
1. diaminopimelate dehydrogenase (rxn10484_c0)
   NADPH + NH3 + 2 H+ + tetrahydrodipicolinate => NADP + meso-2,6-Diaminopimelate  (cytosol)

Fatty acid elongation
1. fatty-acyl-CoA synthase (n-C18:0CoA) (rxn09427_c0)
   2 NADPH + 3 H+ + Malonyl-CoA + Palmitoyl-CoA => H2O + 2 NADP + CoA + CO2 + strcoa  (cytosol)

superpathway of phospholipid biosynthesis I (bacteria)
1. acyl-CoA:sn-glycerol-3-phosphate 1-O-acyltransferase (rxn10204_c0), EC 2.3.1.15
   Glycerol-3-phosphate + strcoa => CoA + 1-octadecanoyl-sn-glycerol 3-phosphate  (cytosol)

Citric Acid Cycle
1. fumarate reductase (rxn08528_c0), EC 1.3.99.1
   Fumarate + 2-Demethylmenaquinol 8 => Succinate + 2-Demethylmenaquinone 8  (cytosol)